One subsystem of AGORA2 Helicobacter pylori UM007, a genome-scale metabolic model of Helicobacter pylori UM007, version 2.01: 15 reactions and 16 genes.
Reactions are grouped by the subsystem they have in other AGORA2 strains.

reaction | equation | compartment | EC | gene rule | PMID
O3-acetyl-L-serine:pyrazole 1-(2-amino-2-carboxyethyl)transferase | O-Acetyl-L-serine + Pyrazole <-> Acetate + beta-Pyrazol-1-ylalanine + H+ | cytoplasm | - | WP_024115854.1 | -
L-2-amino-3-oxobutanoate decarboxylation (spontaneous) | L-2-amino-3-oxobutanoic acid + H+ -> ammonioacetone + CO2 | cytoplasm | 1.1.1.381 | WP_024116168.1 or H266_RS0106915 | -
aspartate kinase, irreversible | L-aspartate + ATP -> 4-Phospho-L-aspartate + ADP | cytoplasm | - | 1287063.3.535.peg | -
aspartate-semialdehyde dehydrogenase | L-Aspartate 4-semialdehyde + NADP+ + phosphate <-> 4-Phospho-L-aspartate + H+ + NADPH | cytoplasm | 1.2.1.11 | 1287063.3.1548_2.peg | -
choline dehydrogenase | Choline + NAD+ -> betaine aldehyde + H+ + NADH | cytoplasm | 1.1.1.-, 1.1.1.1 | H266_RS0107120 | -
homoserine dehydrogenase (NADH) | L-homoserine + NAD+ <-> L-Aspartate 4-semialdehyde + H+ + NADH | cytoplasm | 1.1.1.3 | 1287063.3.390.peg | -
homoserine dehydrogenase (NADPH) | L-homoserine + NADP+ <-> L-Aspartate 4-semialdehyde + H+ + NADPH | cytoplasm | 1.1.1.3 | 1287063.3.390.peg | -
homoserine kinase | ATP + L-homoserine -> ADP + H+ + O-phosphonato-L-homoserine(2-) | cytoplasm | 2.7.1.39 | 1287063.3.1063_6.peg | -
Threonine Synthase | H2O + O-phosphonato-L-homoserine(2-) -> phosphate + L-threonine | cytoplasm | 4.2.3.1 | 1287063.3.1450.peg | -
O-carbamoyl-L-serine ammonia-lyase (decarboxylating; pyruvate-forming) | H2O + H+ + O-Carbamoyl-L-serine <-> CO2 + 2 Ammonium + Pyruvate | cytoplasm | - | WP_024115764.1 | -
3-Phospho-D-glycerateNAD+ 2-oxidoreductase | 3-Phospho-D-glycerate + NAD+ <-> 3-phosphonatooxypyruvate(3-) + H+ + NADH | cytoplasm | 1.1.1.95 | 1287063.3.1452.peg or 1287063.3.20.peg | -
Phosphoserine Transaminase | 3-phosphonatooxypyruvate(3-) + L-glutamate -> 2-Oxoglutarate + O-Phospho-L-serine | cytoplasm | 2.6.1.52 | 1287063.3.583_2.peg | -
Phosphoserine Phosphatase (L-Serine) | H2O + O-Phospho-L-serine -> phosphate + L-serine | cytoplasm | 3.1.3.3 | 1287063.3.317_4.peg | -
L-Serine hydro-lyase (adding homocysteine) | Hydrogen sulfide + L-serine -> L-cysteine + H2O | cytoplasm | - | H266_RS0106255 | -
Glycine Hydroxymethyltransferase, Reversible | L-serine + 5,6,7,8-Tetrahydrofolate <-> Glycine + H2O + 5,10-Methylenetetrahydrofolate | cytoplasm | 2.1.2.1 | 1287063.3.222.peg | -

Genes: WP_024115854.1, WP_024116168.1, H266_RS0106915, 1287063.3.1548_2.peg, 1287063.3.535.peg, H266_RS0107120, H266_RS0106255, 1287063.3.222.peg, 1287063.3.390.peg, 1287063.3.1063_6.peg, WP_024115764.1, 1287063.3.1452.peg, 1287063.3.20.peg, 1287063.3.583_2.peg, 1287063.3.317_4.peg, 1287063.3.1450.peg

Subsystem: Glycine, serine, alanine, and threonine metabolism